Pathway: Fatty acid metabolism - Actinobacillus pleuropneumoniae AP76 (serotype 7)
KEGG pathway apa01212
Organism: Actinobacillus pleuropneumoniae AP76 (serotype 7) (Prokaryotes > Bacteria > other Gammaproteobacteria > Actinobacillus)
Genes are placed on KEGG's reference pathway by orthology. The organism may not use every step.
Class: Pathway map

[Fatty acid biosynthesis, elongation (module M00083, complete in this genome)]
Step 1: Acetyl-[acyl-carrier protein] + Malonyl-[acyl-carrier protein] => Acetoacetyl-[acp]. Acetyl-[acyl-carrier protein] + Malonyl-[acyl-carrier protein] <=> Acetoacetyl-[acp] + CO2 + Acyl-carrier protein (R04355, EC 2.3.1.41). Catalysed by 3-oxoacyl-[acyl-carrier-protein] synthase I: fabB (APP7_1112).
Step 2: Acetoacetyl-[acp] => (3R)-3-Hydroxybutanoyl-[acyl-carrier protein]. (3R)-3-Hydroxybutanoyl-[acyl-carrier protein] + NADP+ <=> Acetoacetyl-[acp] + NADPH + H+ (R04533, EC 1.1.1.100). Catalysed by 3-oxoacyl-[acyl-carrier protein] reductase: fabG (APP7_2079).
Step 3: (3R)-3-Hydroxybutanoyl-[acyl-carrier protein] => But-2-enoyl-[acyl-carrier protein]. (3R)-3-Hydroxybutanoyl-[acyl-carrier protein] <=> But-2-enoyl-[acyl-carrier protein] + H2O (R04428, EC 4.2.1.59). Catalysed by 3-hydroxyacyl-[acyl-carrier protein] dehydratase / trans-2-decenoyl-[acyl-carrier protein] isomerase: fabA (APP7_1976); 3-hydroxyacyl-[acyl-carrier-protein] dehydratase: fabZ (APP7_0432).
Step 4: But-2-enoyl-[acyl-carrier protein] => Butyryl-[acp]. Butyryl-[acp] + NAD+ <=> But-2-enoyl-[acyl-carrier protein] + NADH + H+ (R04429, EC 1.3.1.9). Catalysed by enoyl-[acyl-carrier protein] reductase I: fabI (APP7_0798); enoyl-[acyl-carrier protein] reductase II: APP7_0850. Alternatively: Butyryl-[acp] + NADP+ <=> But-2-enoyl-[acyl-carrier protein] + NADPH + H+ (R04430, EC 1.3.1.10). Catalysed by enoyl-[acyl-carrier protein] reductase I: fabI.
Step 5: Butyryl-[acp] + Malonyl-[acyl-carrier protein] => 3-Oxohexanoyl-[acp]. Butyryl-[acp] + Malonyl-[acyl-carrier protein] <=> 3-Oxohexanoyl-[acp] + CO2 + Acyl-carrier protein (R04952, EC 2.3.1.41). Catalysed by 3-oxoacyl-[acyl-carrier-protein] synthase I: fabB.
Step 6: 3-Oxohexanoyl-[acp] => (3R)-3-Hydroxyhexanoyl-[acyl-carrier protein]. (3R)-3-Hydroxyhexanoyl-[acyl-carrier protein] + NADP+ <=> 3-Oxohexanoyl-[acp] + NADPH + H+ (R04953, EC 1.1.1.100). Catalysed by 3-oxoacyl-[acyl-carrier protein] reductase: fabG.
Step 7: (3R)-3-Hydroxyhexanoyl-[acyl-carrier protein] => trans-Hex-2-enoyl-[acp]. (3R)-3-Hydroxyhexanoyl-[acyl-carrier protein] <=> trans-Hex-2-enoyl-[acp] + H2O (R04954, EC 4.2.1.59). Catalysed by 3-hydroxyacyl-[acyl-carrier protein] dehydratase / trans-2-decenoyl-[acyl-carrier protein] isomerase: fabA; 3-hydroxyacyl-[acyl-carrier-protein] dehydratase: fabZ.
Step 8: trans-Hex-2-enoyl-[acp] => Hexanoyl-[acp]. Hexanoyl-[acp] + NAD+ <=> trans-Hex-2-enoyl-[acp] + NADH + H+ (R04955, EC 1.3.1.9). Catalysed by enoyl-[acyl-carrier protein] reductase I: fabI; enoyl-[acyl-carrier protein] reductase II: APP7_0850. Alternatively: Hexanoyl-[acp] + NADP+ <=> trans-Hex-2-enoyl-[acp] + NADPH + H+ (R04956, EC 1.3.1.10). Catalysed by enoyl-[acyl-carrier protein] reductase I: fabI.
Step 9: Hexanoyl-[acp] + Malonyl-[acyl-carrier protein] => 3-Oxooctanoyl-[acp]. Hexanoyl-[acp] + Malonyl-[acyl-carrier protein] <=> 3-Oxooctanoyl-[acp] + CO2 + Acyl-carrier protein (R04957, EC 2.3.1.41). Catalysed by 3-oxoacyl-[acyl-carrier-protein] synthase I: fabB.
Step 10: 3-Oxooctanoyl-[acp] => (3R)-3-Hydroxyoctanoyl-[acyl-carrier protein]. (3R)-3-Hydroxyoctanoyl-[acyl-carrier protein] + NADP+ <=> 3-Oxooctanoyl-[acp] + NADPH + H+ (R04536, EC 1.1.1.100). Catalysed by 3-oxoacyl-[acyl-carrier protein] reductase: fabG.
Step 11: (3R)-3-Hydroxyoctanoyl-[acyl-carrier protein] => trans-Oct-2-enoyl-[acp]. (3R)-3-Hydroxyoctanoyl-[acyl-carrier protein] <=> trans-Oct-2-enoyl-[acp] + H2O (R04537, EC 4.2.1.59). Catalysed by 3-hydroxyacyl-[acyl-carrier protein] dehydratase / trans-2-decenoyl-[acyl-carrier protein] isomerase: fabA; 3-hydroxyacyl-[acyl-carrier-protein] dehydratase: fabZ.
Step 12: trans-Oct-2-enoyl-[acp] => Octanoyl-[acp]. Octanoyl-[acp] + NAD+ <=> trans-Oct-2-enoyl-[acp] + NADH + H+ (R04958, EC 1.3.1.9). Catalysed by enoyl-[acyl-carrier protein] reductase I: fabI; enoyl-[acyl-carrier protein] reductase II: APP7_0850. Alternatively: Octanoyl-[acp] + NADP+ <=> trans-Oct-2-enoyl-[acp] + NADPH + H+ (R04959, EC 1.3.1.10). Catalysed by enoyl-[acyl-carrier protein] reductase I: fabI.
Step 13: Octanoyl-[acp] + Malonyl-[acyl-carrier protein] => 3-Oxodecanoyl-[acp]. Octanoyl-[acp] + Malonyl-[acyl-carrier protein] <=> 3-Oxodecanoyl-[acp] + CO2 + Acyl-carrier protein (R04960, EC 2.3.1.41). Catalysed by 3-oxoacyl-[acyl-carrier-protein] synthase I: fabB.
Step 14: 3-Oxodecanoyl-[acp] => (3R)-3-Hydroxydecanoyl-[acyl-carrier protein]. (3R)-3-Hydroxydecanoyl-[acyl-carrier protein] + NADP+ <=> 3-Oxodecanoyl-[acp] + NADPH (R04534, EC 1.1.1.100). Catalysed by 3-oxoacyl-[acyl-carrier protein] reductase: fabG.
Step 15: (3R)-3-Hydroxydecanoyl-[acyl-carrier protein] => trans-Dec-2-enoyl-[acp]. (3R)-3-Hydroxydecanoyl-[acyl-carrier protein] <=> trans-Dec-2-enoyl-[acp] + H2O (R04535, EC 4.2.1.59). Catalysed by 3-hydroxyacyl-[acyl-carrier protein] dehydratase / trans-2-decenoyl-[acyl-carrier protein] isomerase: fabA; 3-hydroxyacyl-[acyl-carrier-protein] dehydratase: fabZ.
Step 16: trans-Dec-2-enoyl-[acp] => Decanoyl-[acp]. Decanoyl-[acp] + NAD+ <=> trans-Dec-2-enoyl-[acp] + NADH + H+ (R04961, EC 1.3.1.9). Catalysed by enoyl-[acyl-carrier protein] reductase I: fabI; enoyl-[acyl-carrier protein] reductase II: APP7_0850. Alternatively: Decanoyl-[acp] + NADP+ <=> trans-Dec-2-enoyl-[acp] + NADPH + H+ (R04962, EC 1.3.1.10). Catalysed by enoyl-[acyl-carrier protein] reductase I: fabI.
Step 17: Decanoyl-[acp] + Malonyl-[acyl-carrier protein] => 3-Oxododecanoyl-[acp]. Decanoyl-[acp] + Malonyl-[acyl-carrier protein] <=> 3-Oxododecanoyl-[acp] + CO2 + Acyl-carrier protein (R04963, EC 2.3.1.41). Catalysed by 3-oxoacyl-[acyl-carrier-protein] synthase I: fabB.
Step 18: 3-Oxododecanoyl-[acp] => (3R)-3-Hydroxydodecanoyl-[acyl-carrier protein]. (3R)-3-Hydroxydodecanoyl-[acyl-carrier protein] + NADP+ <=> 3-Oxododecanoyl-[acp] + NADPH + H+ (R04964, EC 1.1.1.100). Catalysed by 3-oxoacyl-[acyl-carrier protein] reductase: fabG.
Step 19: (3R)-3-Hydroxydodecanoyl-[acyl-carrier protein] => trans-Dodec-2-enoyl-[acp]. (3R)-3-Hydroxydodecanoyl-[acyl-carrier protein] <=> trans-Dodec-2-enoyl-[acp] + H2O (R04965, EC 4.2.1.59). Catalysed by 3-hydroxyacyl-[acyl-carrier protein] dehydratase / trans-2-decenoyl-[acyl-carrier protein] isomerase: fabA; 3-hydroxyacyl-[acyl-carrier-protein] dehydratase: fabZ.
Step 20: trans-Dodec-2-enoyl-[acp] => Dodecanoyl-[acyl-carrier protein]. Dodecanoyl-[acyl-carrier protein] + NAD+ <=> trans-Dodec-2-enoyl-[acp] + NADH + H+ (R04724, EC 1.3.1.9). Catalysed by enoyl-[acyl-carrier protein] reductase I: fabI; enoyl-[acyl-carrier protein] reductase II: APP7_0850. Alternatively: Dodecanoyl-[acyl-carrier protein] + NADP+ <=> trans-Dodec-2-enoyl-[acp] + NADPH + H+ (R04725, EC 1.3.1.10). Catalysed by enoyl-[acyl-carrier protein] reductase I: fabI.
Step 21: Dodecanoyl-[acyl-carrier protein] + Malonyl-[acyl-carrier protein] => 3-Oxotetradecanoyl-[acp]. Dodecanoyl-[acyl-carrier protein] + Malonyl-[acyl-carrier protein] <=> 3-Oxotetradecanoyl-[acp] + CO2 + Acyl-carrier protein (R04726, EC 2.3.1.41). Catalysed by 3-oxoacyl-[acyl-carrier-protein] synthase I: fabB.
Step 22: 3-Oxotetradecanoyl-[acp] => (3R)-3-Hydroxytetradecanoyl-[acyl-carrier protein]. (3R)-3-Hydroxytetradecanoyl-[acyl-carrier protein] + NADP+ <=> 3-Oxotetradecanoyl-[acp] + NADPH + H+ (R04566, EC 1.1.1.100). Catalysed by 3-oxoacyl-[acyl-carrier protein] reductase: fabG.
Step 23: (3R)-3-Hydroxytetradecanoyl-[acyl-carrier protein] => trans-Tetradec-2-enoyl-[acp]. (3R)-3-Hydroxytetradecanoyl-[acyl-carrier protein] <=> trans-Tetradec-2-enoyl-[acp] + H2O (R04568, EC 4.2.1.59). Catalysed by 3-hydroxyacyl-[acyl-carrier protein] dehydratase / trans-2-decenoyl-[acyl-carrier protein] isomerase: fabA; 3-hydroxyacyl-[acyl-carrier-protein] dehydratase: fabZ.
Step 24: trans-Tetradec-2-enoyl-[acp] => Tetradecanoyl-[acp]. Tetradecanoyl-[acp] + NAD+ <=> trans-Tetradec-2-enoyl-[acp] + NADH + H+ (R04966, EC 1.3.1.9). Catalysed by enoyl-[acyl-carrier protein] reductase I: fabI; enoyl-[acyl-carrier protein] reductase II: APP7_0850. Alternatively: Tetradecanoyl-[acp] + NADP+ <=> trans-Tetradec-2-enoyl-[acp] + NADPH + H+ (R04967, EC 1.3.1.10). Catalysed by enoyl-[acyl-carrier protein] reductase I: fabI.
Step 25: Tetradecanoyl-[acp] + Malonyl-[acyl-carrier protein] => 3-Oxohexadecanoyl-[acp]. Tetradecanoyl-[acp] + Malonyl-[acyl-carrier protein] <=> 3-Oxohexadecanoyl-[acp] + CO2 + Acyl-carrier protein (R04968, EC 2.3.1.41). Catalysed by 3-oxoacyl-[acyl-carrier-protein] synthase I: fabB.
Step 26: 3-Oxohexadecanoyl-[acp] => (3R)-3-Hydroxypalmitoyl-[acyl-carrier protein]. (3R)-3-Hydroxypalmitoyl-[acyl-carrier protein] + NADP+ <=> 3-Oxohexadecanoyl-[acp] + NADPH + H+ (R04543, EC 1.1.1.100). Catalysed by 3-oxoacyl-[acyl-carrier protein] reductase: fabG.
Step 27: (3R)-3-Hydroxypalmitoyl-[acyl-carrier protein] => trans-Hexadec-2-enoyl-[acp]. (3R)-3-Hydroxypalmitoyl-[acyl-carrier protein] <=> trans-Hexadec-2-enoyl-[acp] + H2O (R04544, EC 4.2.1.59). Catalysed by 3-hydroxyacyl-[acyl-carrier protein] dehydratase / trans-2-decenoyl-[acyl-carrier protein] isomerase: fabA; 3-hydroxyacyl-[acyl-carrier-protein] dehydratase: fabZ.
Step 28: trans-Hexadec-2-enoyl-[acp] => Hexadecanoyl-[acp]. Hexadecanoyl-[acp] + NAD+ <=> trans-Hexadec-2-enoyl-[acp] + NADH + H+ (R04969, EC 1.3.1.9). Catalysed by enoyl-[acyl-carrier protein] reductase I: fabI; enoyl-[acyl-carrier protein] reductase II: APP7_0850. Alternatively: Hexadecanoyl-[acp] + NADP+ <=> trans-Hexadec-2-enoyl-[acp] + NADPH + H+ (R04970, EC 1.3.1.10). Catalysed by enoyl-[acyl-carrier protein] reductase I: fabI.

[Fatty acid biosynthesis, initiation (module M00082, complete in this genome)]
Step 1: Acetyl-CoA => Malonyl-CoA. ATP + Acetyl-CoA + HCO3- <=> ADP + Orthophosphate + Malonyl-CoA (R00742, EC 6.4.1.2). Catalysed by acetyl-CoA carboxylase, biotin carboxylase subunit: accC (APP7_1955); acetyl-CoA carboxylase carboxyl transferase subunit alpha: accA (APP7_1546); acetyl-CoA carboxylase carboxyl transferase subunit beta: accD (APP7_0676); acetyl-CoA carboxylase biotin carboxyl carrier protein: accB (APP7_1954).
Step 2: Malonyl-CoA => Malonyl-[acyl-carrier protein]. Malonyl-CoA + Acyl-carrier protein <=> CoA + Malonyl-[acyl-carrier protein] (R01626, EC 2.3.1.39). Catalysed by [acyl-carrier-protein] S-malonyltransferase: fabD (APP7_2080).
Step 3: From the substrate of step 1: Acetyl-CoA => Acetyl-[acyl-carrier protein]. Reaction R01624. No gene is listed for this step.
Step 4: Acetyl-[acyl-carrier protein] + Malonyl-[acyl-carrier protein] => Acetoacetyl-[acp]. Reaction R04355 (fabB), as in step 1 of module M00083.
- Alternative to steps 3-4: Acetyl-CoA + Malonyl-[acyl-carrier protein] => Acetoacetyl-[acp]. Acetyl-CoA + Malonyl-[acyl-carrier protein] <=> Acetoacetyl-[acp] + CoA + CO2 (R10707, EC 2.3.1.180). Catalysed by 3-oxoacyl-[acyl-carrier-protein] synthase III: fabH (APP7_1435).

[beta-Oxidation (module M00087, partly present)]
Step 1: Palmitoyl-CoA => trans-Hexadec-2-enoyl-CoA. Reaction R01279. No gene is listed for this step.
Step 2: trans-Hexadec-2-enoyl-CoA <=> (S)-3-Hydroxyhexadecanoyl-CoA. (S)-3-Hydroxyhexadecanoyl-CoA <=> trans-Hexadec-2-enoyl-CoA + H2O (R04738, EC 4.2.1.17). Catalysed by 3-hydroxyacyl-CoA dehydrogenase / enoyl-CoA hydratase / 3-hydroxybutyryl-CoA epimerase: fadJ (APP7_0947).
Step 3: (S)-3-Hydroxyhexadecanoyl-CoA <=> 3-Oxopalmitoyl-CoA. (S)-3-Hydroxyhexadecanoyl-CoA + NAD+ <=> 3-Oxopalmitoyl-CoA + NADH + H+ (R04737, EC 1.1.1.35). Catalysed by 3-hydroxyacyl-CoA dehydrogenase / enoyl-CoA hydratase / 3-hydroxybutyryl-CoA epimerase: fadJ.
Step 4: 3-Oxopalmitoyl-CoA <=> Tetradecanoyl-CoA + Acetyl-CoA. Tetradecanoyl-CoA + Acetyl-CoA <=> CoA + 3-Oxopalmitoyl-CoA (R03991, EC 2.3.1.16). Catalysed by acetyl-CoA acyltransferase: fadI (APP7_0946).
Step 5: Tetradecanoyl-CoA => trans-Tetradec-2-enoyl-CoA. Reaction R03990. No gene is listed for this step.
Step 6: trans-Tetradec-2-enoyl-CoA <=> (S)-3-Hydroxytetradecanoyl-CoA. (S)-3-Hydroxytetradecanoyl-CoA <=> trans-Tetradec-2-enoyl-CoA + H2O (R04740, EC 4.2.1.17). Catalysed by 3-hydroxyacyl-CoA dehydrogenase / enoyl-CoA hydratase / 3-hydroxybutyryl-CoA epimerase: fadJ.
Step 7: (S)-3-Hydroxytetradecanoyl-CoA <=> 3-Oxotetradecanoyl-CoA. (S)-3-Hydroxytetradecanoyl-CoA + NAD+ <=> 3-Oxotetradecanoyl-CoA + NADH (R04739, EC 1.1.1.35). Catalysed by 3-hydroxyacyl-CoA dehydrogenase / enoyl-CoA hydratase / 3-hydroxybutyryl-CoA epimerase: fadJ.
Step 8: 3-Oxotetradecanoyl-CoA <=> Lauroyl-CoA + Acetyl-CoA. Lauroyl-CoA + Acetyl-CoA <=> CoA + 3-Oxotetradecanoyl-CoA (R03858, EC 2.3.1.16). Catalysed by acetyl-CoA acyltransferase: fadI.
Step 9: Lauroyl-CoA => 2-trans-Dodecenoyl-CoA. Reaction R03857. No gene is listed for this step.
Step 10: 2-trans-Dodecenoyl-CoA <=> (S)-3-Hydroxydodecanoyl-CoA. (S)-3-Hydroxydodecanoyl-CoA <=> 2-trans-Dodecenoyl-CoA + H2O (R04170, EC 4.2.1.17). Catalysed by 3-hydroxyacyl-CoA dehydrogenase / enoyl-CoA hydratase / 3-hydroxybutyryl-CoA epimerase: fadJ.
Step 11: (S)-3-Hydroxydodecanoyl-CoA <=> 3-Oxododecanoyl-CoA. (S)-3-Hydroxydodecanoyl-CoA + NAD+ <=> 3-Oxododecanoyl-CoA + NADH + H+ (R04741, EC 1.1.1.35). Catalysed by 3-hydroxyacyl-CoA dehydrogenase / enoyl-CoA hydratase / 3-hydroxybutyryl-CoA epimerase: fadJ.
Step 12: 3-Oxododecanoyl-CoA <=> Decanoyl-CoA + Acetyl-CoA. Decanoyl-CoA + Acetyl-CoA <=> CoA + 3-Oxododecanoyl-CoA (R04742, EC 2.3.1.16). Catalysed by acetyl-CoA acyltransferase: fadI.
Step 13: Decanoyl-CoA => trans-Dec-2-enoyl-CoA. Reaction R04754. No gene is listed for this step.
Step 14: trans-Dec-2-enoyl-CoA <=> (S)-Hydroxydecanoyl-CoA. (S)-Hydroxydecanoyl-CoA <=> trans-Dec-2-enoyl-CoA + H2O (R04744, EC 4.2.1.17). Catalysed by 3-hydroxyacyl-CoA dehydrogenase / enoyl-CoA hydratase / 3-hydroxybutyryl-CoA epimerase: fadJ.
Step 15: (S)-Hydroxydecanoyl-CoA <=> 3-Oxodecanoyl-CoA. Reaction R04743. No gene is listed for this step.
Step 16: 3-Oxodecanoyl-CoA <=> Octanoyl-CoA + Acetyl-CoA. Octanoyl-CoA + Acetyl-CoA <=> CoA + 3-Oxodecanoyl-CoA (R03778, EC 2.3.1.16). Catalysed by acetyl-CoA acyltransferase: fadI.
Step 17: Octanoyl-CoA => trans-Oct-2-enoyl-CoA. Reaction R03777. No gene is listed for this step.
Step 18: trans-Oct-2-enoyl-CoA <=> (S)-3-Hydroxyoctanoyl-CoA. (S)-3-Hydroxyoctanoyl-CoA <=> trans-Oct-2-enoyl-CoA + H2O (R04746, EC 4.2.1.17). Catalysed by 3-hydroxyacyl-CoA dehydrogenase / enoyl-CoA hydratase / 3-hydroxybutyryl-CoA epimerase: fadJ.
Step 19: (S)-3-Hydroxyoctanoyl-CoA <=> 3-Oxooctanoyl-CoA. (S)-3-Hydroxyoctanoyl-CoA + NAD+ <=> 3-Oxooctanoyl-CoA + NADH + H+ (R04745, EC 1.1.1.35). Catalysed by 3-hydroxyacyl-CoA dehydrogenase / enoyl-CoA hydratase / 3-hydroxybutyryl-CoA epimerase: fadJ.
Step 20: 3-Oxooctanoyl-CoA <=> Hexanoyl-CoA + Acetyl-CoA. Hexanoyl-CoA + Acetyl-CoA <=> CoA + 3-Oxooctanoyl-CoA (R04747, EC 2.3.1.16). Catalysed by acetyl-CoA acyltransferase: fadI.
Step 21: Hexanoyl-CoA => trans-Hex-2-enoyl-CoA. Reaction R04751. No gene is listed for this step.
Step 22: trans-Hex-2-enoyl-CoA <=> (S)-Hydroxyhexanoyl-CoA. (S)-Hydroxyhexanoyl-CoA <=> trans-Hex-2-enoyl-CoA + H2O (R04749, EC 4.2.1.17). Catalysed by 3-hydroxyacyl-CoA dehydrogenase / enoyl-CoA hydratase / 3-hydroxybutyryl-CoA epimerase: fadJ.
Step 23: (S)-Hydroxyhexanoyl-CoA <=> 3-Oxohexanoyl-CoA. (S)-Hydroxyhexanoyl-CoA + NAD+ <=> 3-Oxohexanoyl-CoA + NADH + H+ (R04748, EC 1.1.1.35). Catalysed by 3-hydroxyacyl-CoA dehydrogenase / enoyl-CoA hydratase / 3-hydroxybutyryl-CoA epimerase: fadJ.
Step 24: 3-Oxohexanoyl-CoA <=> Butanoyl-CoA + Acetyl-CoA. Acetyl-CoA + Butanoyl-CoA <=> CoA + 3-Oxohexanoyl-CoA (R01177, EC 2.3.1.16). Catalysed by acetyl-CoA acyltransferase: fadI.
Step 25: Butanoyl-CoA <=> Crotonoyl-CoA. Reaction R01175. No gene is listed for this step.
Step 26: Crotonoyl-CoA <=> (S)-3-Hydroxybutanoyl-CoA. (S)-3-Hydroxybutanoyl-CoA <=> Crotonoyl-CoA + H2O (R03026, EC 4.2.1.17). Catalysed by 3-hydroxyacyl-CoA dehydrogenase / enoyl-CoA hydratase / 3-hydroxybutyryl-CoA epimerase: fadJ.
Step 27: (S)-3-Hydroxybutanoyl-CoA <=> Acetoacetyl-CoA. (S)-3-Hydroxybutanoyl-CoA + NAD+ <=> Acetoacetyl-CoA + NADH + H+ (R01975, EC 1.1.1.35). Catalysed by 3-hydroxyacyl-CoA dehydrogenase / enoyl-CoA hydratase / 3-hydroxybutyryl-CoA epimerase: fadJ.
Step 28: Acetoacetyl-CoA <=> Acetyl-CoA. 2 Acetyl-CoA <=> CoA + Acetoacetyl-CoA (R00238, EC 2.3.1.16). Catalysed by acetyl-CoA acyltransferase: fadI.

[Further reactions]
- Hexadecanoic acid => Palmitoyl-CoA. ATP + Hexadecanoic acid + CoA <=> AMP + Palmitoyl-CoA + Diphosphate (R01280, EC 6.2.1.3). Catalysed by long-chain-fatty-acid---CoA ligase: lcfA (APP7_0421), APP7_1520.
- Hexadecanoyl-[acp] => 3-Oxostearoyl-[acp]. Hexadecanoyl-[acp] + Malonyl-[acyl-carrier protein] <=> 3-Oxostearoyl-[acp] + Acyl-carrier protein + CO2 (R07762, EC 2.3.1.41). Catalysed by 3-oxoacyl-[acyl-carrier-protein] synthase I: fabB.
- 3-Oxostearoyl-[acp] => (3R)-3-Hydroxyoctadecanoyl-[acyl-carrier protein]. 3-Oxostearoyl-[acp] + NADPH + H+ <=> (3R)-3-Hydroxyoctadecanoyl-[acyl-carrier protein] + NADP+ (R07763, EC 1.1.1.100). Catalysed by 3-oxoacyl-[acyl-carrier protein] reductase: fabG.
- (3R)-3-Hydroxyoctadecanoyl-[acyl-carrier protein] => (2E)-Octadecenoyl-[acp]. (3R)-3-Hydroxyoctadecanoyl-[acyl-carrier protein] <=> (2E)-Octadecenoyl-[acp] + H2O (R07764, EC 2.3.1.-, 4.2.1.-). Catalysed by 3-hydroxyacyl-[acyl-carrier-protein] dehydratase: fabZ.
- (2E)-Octadecenoyl-[acp] => Octadecanoyl-[acyl-carrier protein]. (2E)-Octadecenoyl-[acp] + NADH + H+ <=> Octadecanoyl-[acyl-carrier protein] + NAD+ (R07765, EC 1.3.1.9). Catalysed by enoyl-[acyl-carrier protein] reductase I: fabI; enoyl-[acyl-carrier protein] reductase II: APP7_0850.

[Modules complete in this genome]
- beta-Oxidation, acyl-CoA synthesis (M00086)
- Fatty acid biosynthesis, initiation (M00082)
- Fatty acid biosynthesis, elongation (M00083)
